Pathway: Phenylalanine, tyrosine and tryptophan biosynthesis - Chlamydia trachomatis A/HAR-13
KEGG pathway cta00400
Organism: Chlamydia trachomatis A/HAR-13 (Prokaryotes > Bacteria > Chlamydiota > Chlamydia)
Genes are placed on KEGG's reference pathway by orthology. The organism may not use every step.
Class: Metabolism > Amino acid metabolism

[Shikimate pathway, phosphoenolpyruvate + erythrose-4P => chorismate (module M00022, complete in this genome)]
Step 1: Phosphoenolpyruvate + D-Erythrose 4-phosphate => 2-Dehydro-3-deoxy-D-arabino-heptonate 7-phosphate. Phosphoenolpyruvate + D-Erythrose 4-phosphate + H2O <=> 2-Dehydro-3-deoxy-D-arabino-heptonate 7-phosphate + Orthophosphate (R01826, EC 2.5.1.54). Catalysed by 3-deoxy-7-phosphoheptulonate synthase: aroG (CTA_0416).
Step 2: 2-Dehydro-3-deoxy-D-arabino-heptonate 7-phosphate => 3-Dehydroquinate. 2-Dehydro-3-deoxy-D-arabino-heptonate 7-phosphate <=> 3-Dehydroquinate + Orthophosphate (R03083, EC 4.2.3.4). Catalysed by 3-dehydroquinate synthase: aroB (CTA_0401).
Step 3: 3-Dehydroquinate <=> 3-Dehydroshikimate. 3-Dehydroquinate <=> 3-Dehydroshikimate + H2O (R03084, EC 4.2.1.10). Catalysed by 3-dehydroquinate dehydratase / shikimate dehydrogenase: aroE (CTA_0402).
Step 4: 3-Dehydroshikimate <=> Shikimate. Shikimate + NADP+ <=> 3-Dehydroshikimate + NADPH + H+ (R02413, EC 1.1.1.25). Catalysed by 3-dehydroquinate dehydratase / shikimate dehydrogenase: aroE.
Step 5: Shikimate => Shikimate 3-phosphate. ATP + Shikimate <=> ADP + Shikimate 3-phosphate (R02412, EC 2.7.1.71). Catalysed by shikimate kinase: aroL (CTA_0399).
Step 6: Shikimate 3-phosphate <=> 5-O-(1-Carboxyvinyl)-3-phosphoshikimate. Phosphoenolpyruvate + Shikimate 3-phosphate <=> Orthophosphate + 5-O-(1-Carboxyvinyl)-3-phosphoshikimate (R03460, EC 2.5.1.19). Catalysed by 3-phosphoshikimate 1-carboxyvinyltransferase: aroA (CTA_0398).
Step 7: 5-O-(1-Carboxyvinyl)-3-phosphoshikimate => Chorismate. 5-O-(1-Carboxyvinyl)-3-phosphoshikimate <=> Chorismate + Orthophosphate (R01714, EC 4.2.3.5). Catalysed by chorismate synthase: aroC (CTA_0400).

[Further reactions]
* Indoleglycerol phosphate <=> L-Tryptophan. L-Serine + Indoleglycerol phosphate <=> L-Tryptophan + D-Glyceraldehyde 3-phosphate + H2O (R02722, EC 4.2.1.20). Catalysed by tryptophan synthase alpha chain: trpA (CTA_0186); tryptophan synthase beta chain: trpB_2 (CTA_0184), trpB_1 (CTA_0185).
* Phenylpyruvate <=> L-Phenylalanine. L-Phenylalanine + 2-Oxoglutarate <=> Phenylpyruvate + L-Glutamate (R00694, EC 2.6.1.1). Catalysed by aspartate aminotransferase: tyrB (CTA_0692).
* 3-(4-Hydroxyphenyl)pyruvate <=> L-Tyrosine. L-Tyrosine + 2-Oxoglutarate <=> 3-(4-Hydroxyphenyl)pyruvate + L-Glutamate (R00734, EC 2.6.1.1). Catalysed by aspartate aminotransferase: tyrB.
* Indoleglycerol phosphate <=> Indole. Indoleglycerol phosphate <=> Indole + D-Glyceraldehyde 3-phosphate (R02340, EC 4.2.1.20). Catalysed by tryptophan synthase alpha chain: trpA; tryptophan synthase beta chain: trpB_2, trpB_1.
* Indole => L-Tryptophan. L-Serine + Indole <=> L-Tryptophan + H2O (R00674, EC 4.2.1.20). Catalysed by tryptophan synthase alpha chain: trpA; tryptophan synthase beta chain: trpB_2, trpB_1.

[Modules complete in this genome]
* Shikimate pathway, phosphoenolpyruvate + erythrose-4P => chorismate (M00022)
